One subsystem of The Consensus Genome-Scale Metabolic Model of Yeast (hongzhonglu/digital_cell_course), a genome-scale metabolic model of Saccharomyces cerevisiae S288C: 25 reactions and 21 genes.

1. aspartate kinase, EC 2.7.2.4
   ATP + L-aspartate => 4-phospho-L-aspartate + ADP  (cytoplasm)
   Genes: HOM3
   Evidence: PMID 9315655

2. aspartate-semialdehyde dehydrogenase, EC 1.2.1.11
   4-phospho-L-aspartate + H+ + NADPH => L-aspartate 4-semialdehyde + NADP(+) + phosphate  (cytoplasm)
   Genes: HOM2
   Evidence: PMID 2570346

3. homoserine dehydrogenase (NADH), EC 1.1.1.3
   H+ + L-aspartate 4-semialdehyde + NADH => L-homoserine + NAD  (cytoplasm)
   Genes: HOM6
   Evidence: PMID 8500624, 11341914

4. homoserine kinase, EC 2.7.1.39
   ATP + L-homoserine => ADP + H+ + O-phospho-L-homoserine  (cytoplasm)
   Genes: THR1
   Evidence: PMID 8973190

5. threonine synthase, EC 4.2.3.1
   H2O + O-phospho-L-homoserine => L-threonine + phosphate  (cytoplasm)
   Genes: THR4
   Evidence: PMID 8082795

6. threonine aldolase, EC 4.1.2.48
   L-threonine => acetaldehyde + L-glycine  (cytoplasm)
   Genes: GLY1
   Evidence: PMID 9151955

7. glycine hydroxymethyltransferase, EC 2.1.2.1
   L-serine + THF <=> 5,10-methylenetetrahydrofolate + H2O + L-glycine  (cytoplasm)
   Genes: SHM2
   Evidence: PMID 8852837
   Note: alternative MetaNetX ID MNXR124474 (PR #220)

8. homoserine dehydrogenase (NADP), EC 1.1.1.3
   H+ + L-aspartate 4-semialdehyde + NADPH => L-homoserine + NADP(+)  (cytoplasm)
   Genes: HOM6
   Evidence: PMID 8500624

9. L-allo-threonine dehydrogenase, EC 1.1.1.381
   L-allothreonine + NADP(+) <=> H+ + L-2-amino-3-oxobutanoate + NADPH  (cytoplasm)
   Genes: ORA1
   Evidence: PMID 12535615

10. glycine C-acetyltransferase
   CoA + L-2-amino-3-oxobutanoate => acetyl-CoA + L-glycine  (cytoplasm)
   Evidence: PMID 3086094

11. L-2-amino-3-oxobutanoate decarboxylation (spontaneous)
   H+ + L-2-amino-3-oxobutanoate => aminoacetone + CO2  (cytoplasm)

12. Aminoacetone:oxygen oxidoreductase(deaminating)(flavin-containing)
   aminoacetone + H2O + oxygen => ammonium + hydrogen peroxide + methylglyoxal  (cytoplasm)
   Evidence: PMID 3086094

13. L-serine dehydrogenase, EC 1.1.1.381
   L-serine + NADP(+) => H+ + L-alpha-formylglycine + NADPH  (cytoplasm)
   Genes: ORA1
   Evidence: PMID 12535615

14. glycine hydroxymethyltransferase, EC 2.1.2.1
   L-serine + THF <=> 5,10-methylenetetrahydrofolate + H2O + L-glycine  (mitochondrion)
   Genes: SHM1
   Evidence: PMID 22672422, 8852837
   Note: alternative MetaNetX ID MNXR124474 (PR #220)

15. glycine cleavage system, EC 1.4.4.2, 1.8.1.4, 2.1.2.10
   L-glycine + NAD + THF => 5,10-methylenetetrahydrofolate + ammonium + CO2 + NADH  (mitochondrion)
   Genes: GCV3 and GCV1 and LPD1 and GCV2

16. glycine-cleavage complex (lipoamide), EC 1.2.4.2, 1.4.4.2, 1.8.1.4, 2.1.2.10, 2.3.1.61
   dihydrolipoamide + NAD => H+ + lipoamide + NADH  (mitochondrion)
   Genes: (GCV3 and GCV1 and LPD1 and GCV2) or (KGD2 and LPD1 and KGD1)

17. L-allo-threonine aldolase, EC 4.1.2.48
   L-allothreonine => acetaldehyde + L-glycine  (cytoplasm)
   Genes: GLY1
   Evidence: PMID 9151955

18. L-threonine deaminase, EC 4.3.1.19
   L-threonine => 2-oxobutanoate + ammonium  (mitochondrion)
   Genes: ILV1
   Evidence: PMID 3289762

19. phosphoglycerate dehydrogenase, EC 1.1.1.399, 1.1.1.95
   3-phosphonato-D-glycerate(3-) + NAD => 3-phospho-hydroxypyruvate + H+ + NADH  (cytoplasm)
   Genes: SER3 or SER33
   Evidence: PMID 12525494

20. phosphoserine transaminase, EC 2.6.1.52
   3-phospho-hydroxypyruvate + L-glutamate => 2-oxoglutarate + 3-phospho-serine  (cytoplasm)
   Genes: SER1
   Evidence: PMID 8017107

21. phosphoglycerate dehydrogenase, EC 1.1.1.95
   NAD + 2-hydroxyglutarate <=> 2-oxoglutarate + H+ + NADH  (cytoplasm)
   Genes: SER33 or SER3
   Note: metabolites observed in metabolomics data (PR #156)

22. phosphoserine phosphatase (L-serine), EC 3.1.3.3
   3-phospho-serine + H2O => L-serine + phosphate  (cytoplasm)
   Genes: SER2
   Evidence: PMID 1326413

23. cystathionine beta-synthase, EC 4.2.1.22
   L-homocysteine + L-serine => H2O + L-cystathionine  (cytoplasm)
   Genes: CYS4
   Evidence: PMID 10766767

24. acid phosphatase / phosphotransferase, EC 3.1.3.-
   H2O + O-phospho-L-threonine => L-threonine + phosphate  (cytoplasm)
   Note: added after the Biolog update (PR #149); rhea:30579;O-phospho-L-threonine_P Source

25. D-O-Phosphoserine phosphohydrolase, EC 3.1.3.3
   H2O + O-phosphonatooxy-D-serine(2-) <=> phosphate + D-Serine  (cytoplasm)
   Note: added after the Biolog update (PR #149); rhea:24873;O-phosphonatooxy-D-serine(2-)_P Source

Genes: HOM3, HOM2, CYS4, GCV3, GCV1, LPD1, GCV2, SHM2, SHM1, KGD2, KGD1, HOM6, THR1, GLY1, ORA1, ILV1, SER3, SER33, SER2, SER1, THR4

Subsystem: Glycine, serine and threonine metabolism